# Selenocompound metabolism - Burkholderia mallei 6
KEGG pathway bmae00450
Organism: Burkholderia mallei 6 (Prokaryotes > Bacteria > Betaproteobacteria > Burkholderia)
The steps and any description are KEGG's general ones. This genome's genes are matched to them by orthology.
Class: Metabolism > Metabolism of other amino acids

Reactions:
  L-Selenocysteine => L-Alanine + Hydrogen selenide. L-Selenocysteine + Reduced acceptor <=> Hydrogen selenide + L-Alanine + Acceptor (R03599, EC 4.4.1.16). Catalysed by cysteine desulfurase / selenocysteine lyase: DM78_1202, sufS (DM78_3650).
  Hydrogen selenide => Selenophosphoric acid. ATP + Hydrogen selenide + H2O <=> AMP + Selenophosphoric acid + Orthophosphate (R03595, EC 2.7.9.3). Catalysed by selenide, water dikinase: selD (DM78_4057).
  L-Seryl-tRNA(Sec) + Selenophosphoric acid => L-Selenocysteinyl-tRNA(Sec). L-Seryl-tRNA(Sec) + Selenophosphoric acid <=> L-Selenocysteinyl-tRNA(Sec) + Orthophosphate (R08219, EC 2.9.1.1). Catalysed by L-seryl-tRNA(Ser) seleniumtransferase: selA (DM78_4186).
  Selenate => Adenylyl selenate. ATP + Selenate <=> Diphosphate + Adenylyl selenate (R04929, EC 2.7.7.4). Catalysed by sulfate adenylyltransferase subunit 1: cysN (DM78_1247); sulfate adenylyltransferase subunit 2: cysD (DM78_1246), cysD (DM78_1930).
  L-Selenocystathionine => Selenohomocysteine. L-Selenocystathionine + H2O <=> Selenohomocysteine + Ammonia + Pyruvate (R04941, EC 4.4.1.13). Catalysed by cysteine-S-conjugate beta-lyase: metC (DM78_1646).
  Selenohomocysteine => L-Selenomethionine. Selenohomocysteine + 5-Methyltetrahydropteroyltri-L-glutamate <=> L-Selenomethionine + Tetrahydropteroyltri-L-glutamate (R09365, EC 2.1.1.13, 2.1.1.14). Catalysed by 5-methyltetrahydrofolate--homocysteine methyltransferase: metH (DM78_2892), DM78_2893; 5-methyltetrahydropteroyltriglutamate--homocysteine methyltransferase: metE (DM78_1004).
  L-Selenomethionine => Methaneselenol. L-Selenomethionine + H2O <=> Methaneselenol + Ammonia + 2-Oxobutanoate (R04770, EC 4.4.1.11). Catalysed by methionine-gamma-lyase: DM78_3336.
  L-Selenomethionine => Selenomethionyl-tRNA(Met). ATP + L-Selenomethionine + tRNA(Met) <=> AMP + Diphosphate + Selenomethionyl-tRNA(Met) (R04773, EC 6.1.1.10). Catalysed by methionyl-tRNA synthetase: metG (DM78_1287).
  Selenite => Hydrogen selenide. Hydrogen selenide + 3 NADP+ + 3 H2O <=> Selenite + 3 NADPH + 5 H+ (R03596, EC 1.8.1.9). Catalysed by thioredoxin reductase (NADPH): trxB (DM78_950).
  Methylselenic acid => Methaneselenol. 2 NADPH + 2 H+ + Methylselenic acid <=> 2 NADP+ + 2 H2O + Methaneselenol (R09372, EC 1.8.1.9). Catalysed by thioredoxin reductase (NADPH): trxB.
